Reactions with no subsystem in Gardnerella vaginalis
Subsystem of 2702.100 (emmamglass/Gardnerella_Pangenome), a genome-scale metabolic model of Gardnerella vaginalis. It holds 101 reactions and 56 genes.
Identifiers like gva:HMPREF0424_1179 are KEGG genes, often of other species, which seem to stand in for this genome's matching genes.

reaction | equation | compartment | EC | gene rule | PMID
rxn21936_c: Os03g0599800 protein | UDP-L-arabinofuranose <=> UDP-L-arabinose | cytosol | 5.4.99.30 | gva:HMPREF0424_1179 or lacy:A4V08_23345 | -
rxn15042_c: (Deoxyribonucleotide)n:5'-phospho-(deoxyribonucleotide)m ligase (AMP-forming) | DNA 5'-phosphate + ATP <=> DNA + PPi + AMP | cytosol | 6.5.1.1 | pek:FFJ24_021275 | -
rxn15043_c: (Deoxyribonucleotide)n:5'-phospho-(deoxyribonucleotide)m ligase (AMP-forming, NMN-forming) | NAD + DNA 5'-phosphate <=> AMP + Nicotinamide ribonucleotide + DNA | cytosol | 6.5.1.2 | rum:CK1_05510 or gva:HMPREF0424_0781 or rmc:RMONA_03735 | -
rxn02875_c: N-Acetylmuramoyl-Ala amidohydrolase | N-Acetylmuramoyl-Ala + H2O <=> N-Acetyl-D-muramoate + L-Alanine | cytosol | 3.5.1.28 | cth:Cthe_0605 or lagl:BEN83_03485 | -
protein_rxn: Protein biosynthesis | 0.5 L-Alanine + 0.25 L-Arginine + 0.5 L-Asparagine + 0.5 L-Aspartate + 0.05 L-Cysteine + 0.25 L-Glutamine + 0.5 L-Glutamate + 0.5 Glycine + 0.05 L-Histidine + 0.5 L-Isoleucine + 0.5 L-Leucine + 0.5 L-Lysine + 0.25 L-Methionine + 0.5 L-Phenylalanine + 0.25 L-Proline + 0.5 L-Serine + 0.5 L-Threonine + 0.05 L-Tryptophan + 0.25 L-Tyrosine + 0.5 L-Valine + H2O + 20 ATP => Protein biosynthesis + 20 ADP + 20 Phosphate | cytosol | - | - | -
biomass_GmNeg: Biomass Reaction | 0.4 Protein biosynthesis + 0.15 RNA transcription + 0.05 DNA replication + 0.05 Lipid + 0.2 Cofactor Pool + 20 H2O + 20 ATP => Biomass + 20 ADP + 20 Phosphate | cytosol | - | - | -
rxn05296_c: Protein synthesis (B. subtilis) | 0.4928 L-Glutamate + 0.7723 Glycine + 0.5051 L-Alanine + 0.6114 L-Lysine + 0.2801 L-Aspartate + 0.3653 L-Arginine + 0.4928 L-Glutamine + 0.4091 L-Serine + 0.2145 L-Methionine + 0.1028 L-Tryptophan + 0.3329 L-Phenylalanine + 0.2097 L-Tyrosine + 0.1073 L-Cysteine + 0.6555 L-Leucine + 0.1546 L-Histidine + 0.3041 L-Proline + 0.2801 L-Asparagine + 0.5807 L-Valine + 0.3526 L-Threonine + 0.5107 L-Isoleucine <=> Protein | cytosol | - | - | -
rxn05787_c: rxn05787 | Protein <=> L-Glutamyl-tRNA-Glu | cytosol | - | - | -
rxn13032_c: Glutamyl-tRNA synthetase, mitochondrial | ATP + L-Glutamate <=> PPi + AMP + L-Glutamyl-tRNA-Glu | cytosol | - | - | -
rxn31475_c: L Glutamate Trna Glu Ligase Amp Forming | 33 ATP + 26 L-Glutamate + 12 tRNA-Glu <=> 22 PPi + 43 AMP + 39 H+ + 6 L-Glutamyl-tRNA-Glu | cytosol | - | - | -
rxn34708_c: biotin carboxylase | H2CO3 + Holo-[carboxylase] + ATP <=> Carboxybiotin-carboxyl-carrier protein + ADP + Phosphate + H+ | cytosol | 6.3.4.14 | gva:HMPREF0424_1199 | -
rxn03372_c: ATP:adenylylsulfate 3'-phosphotransferase | Adenylylselenate + ATP <=> 3'-Phosphoadenylylselenate + ADP + H+ | cytosol | 2.7.1.25 | pmob:HG718_01310 or rpe:RPE_1761 or abq:ABAZ39_06030 or azt:TSH58p_03810 or gak:X907_0578 | -
rxn26310_c: Pled | 2 GTP <=> cdiGMP + 2 PPi + 2 H+ | cytosol | 2.7.7.65 | gba:J421_2715 or bmx:BMS_2753 or pcay:FRD00_28285 or mbu:Mbur_1899 | -
rxn35355_c: Glucose 6-Phosphate Dehydrogenase (G6P-A) | 6-O-phosphonato-alpha-D-glucopyranose + NADP <=> NADPH + H+ + 6-phospho-D-glucono-1-5-lactone | cytosol | 1.1.1.49 | gva:HMPREF0424_0185 | -
rxn31430_c: Atp R Mevalonate 5 Phosphotransferase | 9 ATP + 2 Mevalonic acid => 9 5-phosphomevalonate + 9 ADP + 11 H+ | cytosol | - | gva:HMPREF0424_0312 | -
rxn14208_c: tRNA uridine 5-carboxymethylaminomethyl modification | 5-Formyltetrahydrofolate + tRNA containing s2U + Glycine + AH2 <=> tRNA containing cnm5s2U + H2O + Tetrahydrofolate + A | cytosol | - | rbi:RB2501_13549 or drm:Dred_3324 | -
rxn33497_c: Fructokinase | ATP + D-Fructose <=> D-fructose-6-phosphate + ADP + H+ | cytosol | 2.7.1.1, 2.7.1.4 | gva:HMPREF0424_0462 | -
rxn32605_c: dTDPglucose 4-epimerase | dTDPglucose <=> dTDP-galactose | cytosol | 5.1.3.2 | gva:HMPREF0424_1119 | -
rxn31840_c: Cellulose Synthase (Udp-Forming) | UDP-glucose <=> Cellulose + UDP | cytosol | 2.4.1.12 | abi:Aboo_0753 | -
rxn16439_c: L-lysine:[tRNA(Ile2)]-cytidine34 ligase (AMP-forming) | [tRNA(Ile2)]-cytidine34 + L-Lysine + ATP <=> [tRNA(Ile2)]-lysidine34 + H2O + PPi + AMP | cytosol | 6.3.4.19 | gva:HMPREF0424_1134 | -
rxn06620_c: Dolichyl-Diphosphooligosaccharide:Protein-L-Asparagine Oligopolysaccharidotransferase | Protein asparagine + Oligosaccharide-PP-Dol <=> Glycoprotein with the oligosaccharide chain attached by N-glycosyl linkage to protein L-asparagine + Dolichyl diphosphate | cytosol | 2.4.1.119, 2.4.99.18 | ndv:NDEV_0103 | -
rxn14402_c: acyl-ACP:1-acyl-sn-glycerol-3-phosphate 2-O-acyltransferase | Acyl-[acyl-carrier protein] + 1-Acyl-sn-glycerol 3-phosphate <=> 1,2-diacyl-sn-glycerol 3-phosphate + ACP | cytosol | 2.3.1.51 | air:NCTC12972_01129 or gva:HMPREF0424_0688 | -
rxn07123_c: glycoprotein-phosphatidylinositol phosphatidohydrolase | H2O <=> 1,2-diacyl-sn-glycerol 3-phosphate | cytosol | 3.1.4.50 | - | -
rxn08547_c: glycerol-3-phosphate acyltransferase (C14:0) | Glycerol-3-phosphate + Myristoyl-ACP <=> 1-tetradecanoyl-sn-glycerol 3-phosphate + ACP | cytosol | 2.3.1.15 | - | -
rxn31460_c: Butyryl [Acyl Carrier Protein] Malonyl [Acyl Carrier Protein] C Acyltransferase Decarboxylating | 18 H+ + 15 Butyryl-ACP + 4 Malonyl-acyl-carrierprotein- <=> 4 CO2 + 4 3-Oxohexanoyl-[acp] + 15 ACP | cytosol | - | - | -
rxn41635_c | Stearoyl-[acyl-carrier protein] + 1-octadecanoyl-sn-glycerol 3-phosphate <=> ACP + (2R)-2,3-bis(octadecanoyloxy)propyl phosphate | cytosol | - | - | -
rxn08084_c: 1-tetradecanoyl-sn-glycerol 3-phosphate O-acyltransferase (n-C14:0) | 1-tetradecanoyl-sn-glycerol 3-phosphate + H+ + Myristoyl-ACP <=> 1,2-ditetradecanoyl-sn-glycerol 3-phosphate + ACP | cytosol | 2.3.1.51 | - | -
rxn08307_c: CDP-diacylglycerol synthetase (n-C14:0) | 1,2-ditetradecanoyl-sn-glycerol 3-phosphate + CTP <=> PPi + H+ + CDP-1,2-ditetradecanoylglycerol | cytosol | 2.7.7.41 | - | -
rxn09109_c: Phosphatidylglycerol synthase (n-C14:0) | CDP-1,2-ditetradecanoylglycerol + Glycerol-3-phosphate <=> Phosphatidylglycerophosphate ditetradecanoyl + CMP | cytosol | 2.7.8.5 | - | -
lipid_rxn: Lipid composition | 0.005 Phosphatidylglycerophosphate ditetradecanoyl + 0.005 Phosphatidylglycerophosphate dihexadecanoyl + 0.005 Phosphatidylglycerol dioctadecanoyl + 0.005 Diglucosyl-1,2 dipalmitoylglycerol + 0.005 Diglucosyl-1,2 dimyristoylglycerol + 0.005 Monoglucosyl-1,2 dipalmitoylglycerol + 0.005 Monoglucosyl-1,2 dimyristoylglycerol => Lipid | cytosol | - | - | -
rxn08295_c: diacylglycerol kinase (n-C14:0) | ATP + 1,2-Diacyl-sn-glycerol ditetradecanoyl <=> ADP + 1,2-ditetradecanoyl-sn-glycerol 3-phosphate | cytosol | 2.7.1.107 | - | -
rxn32810_c: 3'(2'),5'-BISPHOSPHATE-NUCLEOTIDASE-RXN | Adenosine 3-5-bisphosphate + H2O => Phosphate + AMP | cytosol | 3.1.3.7 | dal:Dalk_2742 or kst:KSMBR1_2007 or gva:HMPREF0424_0442 | -
rxn31314_c: Starch Synthase | ADPglucose <=> ADP + Amylose | cytosol | 2.4.1.21 | mzi:HWN40_06670 | -
rxn31229_c: 1,4-alpha-glucan branching enzyme / starch branching enzyme class II (SBE2-1) | 2 Amylose <=> Starch | cytosol | 2.4.1.18 | gva:HMPREF0424_0597 | -
rxn34305_c: [matodextrin has been excluded, C unbalanced]beta-amylase (BMY1) / 1,4-alpha-D-glucan maltohydrolase | H2O + Starch <=> Maltose | cytosol | 3.2.1.2 | hea:HL652_19300 or gva:HMPREF0424_0609 or gva:HMPREF0424_1294 | -
rxn31228_c: Alpha-Amylase, Amy3, Putative / 1,4-Alpha-D-Glucan Glucanohydrolase, Putative | Starch <=> Dextrin | cytosol | 3.2.1.1 | gva:HMPREF0424_0609 or gva:HMPREF0424_1294 | -
rxn34303_c: Isomaltase | 2 H2O + Dextrin <=> 2 ALPHA-D-GLUCOSE | cytosol | 3.2.1.10 | gva:HMPREF0424_1332 | -
rxn15596_c: R06199 | H2O + Dextrin <=> ALPHA-D-GLUCOSE | cytosol | 3.2.1.10, 3.2.1.3 | gva:HMPREF0424_1332 | -
rxn33894_c: ADP Glucose Pyrophosphorylase | 50 ATP + 50 Glucose-1-phosphate <=> 50 ADP + 50 PPi + Starch | cytosol | 2.7.7.27 | - | -
rxn06485_c: tRNA-guanine:queuine tRNA-ribosyltransferase | Base Q + tRNA guanine <=> tRNA queuine + Guanine | cytosol | 2.4.2.29 | gva:HMPREF0424_1343 | -
rxn31792_c: (S)-2-Aceto-2-hydroxybutanoate pyruvate-lyase (carboxylating) | 2-Oxobutyrate + 2-Hydroxyethyl-ThPP <=> 2-Aceto-2-hydroxybutanoate + TPP | cytosol | 2.2.1.6 | gva:HMPREF0424_1043 | -
rxn34626_c: (S)-2-Acetolactate pyruvate-lyase (carboxylating) | 2-Hydroxyethyl-ThPP + Pyruvate <=> (2S)-2-hydroxy-2-methyl-3-oxobutanoate + TPP | cytosol | 2.2.1.6 | gva:HMPREF0424_1043 | -
rxn33391_c: 2-Acetolactate pyruvate-lyase (carboxylating) | Pyruvate + 2-Hydroxyethyl-ThPP <=> TPP + ALCTT | cytosol | 2.2.1.6 | gva:HMPREF0424_1043 | -
rxn15882_c: ATP:N-acetyl-D-glucosamine 1-phosphotransferase | N-Acetyl-beta-D-glucosamine + ATP <=> 2-acetamido-2-deoxy-1-O-phosphonato-alpha-D-glucopyranose + ADP + H+ | cytosol | 2.7.1.162 | mro:MROS_1678 | -
rxn33241_c: O3-Acetyl-L-serine acetate-lyase (adding hydrogen sulfide) | H2S2O3 + O-Acetyl-L-serine + trdrd <=> Acetate + H+ + Sulfite + L-Cysteine + trdox | cytosol | 2.5.1.47, 2.5.1.49 | gva:HMPREF0424_0640 or gvg:HMPREF0421_21031 or pfla:Pflav_073950 | -
rxn33734_c: RXN-1408 | Acetate + indol => 2 H+ + Indoleacetate | cytosol | - | - | -
rxn10089_c: biotin synthase (ala-L producing) | L-Cysteine + Dethiobiotin => L-Alanine + 2 H+ + BIOT | cytosol | - | - | -
cofactor_rxn: Cofactor Pool | 0.005 BIOT + 0.005 PAN + 0.005 Pyridoxol + 0.005 Folate + 0.005 Nicotinamide + 0.005 ABEE + 0.005 Riboflavin + 0.005 Thiamin + 0.005 Co2+ + 0.005 Mn2+ + 0.005 Mg + 0.005 Na+ + 0.005 Ca2+ + 0.005 Fe2+ + 0.005 K+ + 0.005 Cl- + 0.005 Acetyl-CoA + 0.0005 CoA + 0.0005 FAD + 0.005 NAD + 0.005 NADH + 0.005 NADP + 0.005 NADPH + 0.005 ATP + 0.005 ADP + 0.5 Phosphate + 0.005 PPi + 0.005 GTP + 0.005 GDP => Cofactor Pool | cytosol | - | - | -
rxn13428_c: biotin-synthase--ala-L-producing | 2 S-Adenosyl-L-methionine + L-Cysteine + Dethiobiotin => L-Alanine + 2 L-Methionine + BIOT + 2 Deoxyadenosine | cytosol | - | - | -
rxn06522_c: Monocarboxylic acid amide amidohydrolase | Monocarboxylic acid amide + H2O <=> Carboxylic acid + NH3 | cytosol | 3.5.1.4 | lagg:B0E33_10030 | -
rxn31476_c: R05617_c | 14 Farnesylfarnesylgeraniol + 37 1-4-Dihydroxy-2-naphthoate <=> 47 2dmmq7 + 27 CO2 + 14 PPi + 135 H+ | cytosol | - | gva:HMPREF0424_0615 | -
rxn16219_c: CTP,CTP,ATP:tRNA cytidylyl,cytidylyl,adenylyltransferase | tRNA precursor + ATP + 2 CTP <=> tRNA with a 3' CCA end + 3 PPi | cytosol | 2.7.7.72 | chu:CHU_2535 | -
rxn16223_c: ATP:tRNA adenylyltransferase | tRNA with a 3' CC + ATP <=> PPi + H+ + tRNA with a 3' CCA end | cytosol | 2.7.7.72 | chu:CHU_2535 | -
rxn16220_c: CTP:tRNA cytidylyltransferase | CTP + tRNA precursor <=> tRNA with a 3' cytidine + PPi | cytosol | 2.7.7.72 | chu:CHU_2535 | -
rxn16221_c: CTP:tRNA cytidylyltransferase | CTP + tRNA with a 3' cytidine <=> tRNA with a 3' CC + PPi + H+ | cytosol | 2.7.7.72 | chu:CHU_2535 | -
rxn32425_c: Cyanoglycoside glucohydrolase | Cyanoglycoside + H2O <=> Cyanohydrin + D-Glucose | cytosol | 3.2.1.21 | now:GBF35_11770 | -
rxn03264_c: Atp:L-Selenomethione S-Adenosyltransferase | H2O + ATP + Selenomethionine <=> Se-Adenosylselenomethionine + Phosphate + PPi + H+ | cytosol | 2.5.1.6 | gva:HMPREF0424_0913 | -
rxn10197_c: TECA4S | 30 UDP-N-acetyl-D-galactosamine + H2O + 30 UDP-glucose <=> tcam + 30 UDP + 30 H+ + 30 UMP | cytosol | - | - | -
rxn05263_c: Minor Teichoic Acid Synthesis (N=30) | 30 H2O + 30 UDP-glucose + 30 UDP-N-acetyl-D-galactosamine <=> tcam + 30 UDP + 60 H+ + 30 UMP | cytosol | - | - | -
rxn10737_c: CDP diacylglycerol inositon 3-phosphatidyltransferase | CDP-1,2-dihexadecanoylglycerol + L-Inositol <=> 1-Phosphatidyl-myo-inositol + CMP + H+ | cytosol | - | - | -
rxn10633_c: phospholipase C | H2O + 1-Phosphatidyl-myo-inositol <=> 1,2-Diacyl-sn-glycerol dihexadecanoyl + H+ + Inositol 1-phosphate | cytosol | - | - | -
rxn10280_c: palmitoyl-UDP-glucosyltransferase (monoglucosyl) | UDP-glucose + 1,2-Diacyl-sn-glycerol dihexadecanoyl <=> UDP + Monoglucosyl-1,2 dipalmitoylglycerol | cytosol | - | - | -
rxn10271_c: palmitoyl-UDP-glucosyltransferase (diglucosyl) | Monoglucosyl-1,2 dipalmitoylglycerol + UDP-glucose <=> Diglucosyl-1,2 dipalmitoylglycerol + UDP | cytosol | - | - | -
rxn05017_c: acyl-CoA:malonyl-CoA C-acyltransferase (decarboxylating, oxoacyl- | Dihydromonacolin L => 11 NADPH + S-Adenosyl-L-methionine + Acetyl-CoA + 10 H+ + 8 Malonyl-CoA | cytosol | 2.3.1.161 | - | -
rxn07214_c: S-adenosyl-L-methionine:rRNA (guanine-N2-)-methyltransferase | rRNA + S-Adenosyl-L-methionine <=> rRNA containing N2-methylguanine + S-Adenosyl-homocysteine | cytosol | 2.1.1.171, 2.1.1.172, 2.1.1.173 | dsf:UWK_00711 or gva:HMPREF0424_0582 or gva:HMPREF0424_0321 or lxy:O159_26620 | -
rxn11548_c: S-Adenosyl-L-methionine:tRNA (guanine-N1-)-methyltransferase | tRNA guanine + S-Adenosyl-L-methionine <=> tRNA containing N1-methylguanine + S-Adenosyl-homocysteine + H+ | cytosol | - | gva:HMPREF0424_0323 | -
rxn04051_c: precorrin-6Y C5,15-methyltransferase (decarboxylating) | Cobalt-precorrin 6B + 2 S-Adenosyl-L-methionine <=> Cobalt-precorrin 8 + CO2 + 2 S-Adenosyl-homocysteine + H+ | cytosol | 2.1.1.132 | lmh:LMHCC_1455 | -
rxn23650_c: Glycine/Sarcosine/Dimethylglycine N-Methyltransferase | 3 S-Adenosyl-L-methionine + Glycine <=> 3 S-Adenosyl-homocysteine + 3 H+ + BET | cytosol | 2.1.1.162 | - | -
rxn10106_c: Fatty acid oxidation (octadecanoate) | 8 FADH2 + 8 NADH + PPi + AMP + 9 Acetyl-CoA + 9 H+ => ocdca + 8 H2O + ATP + 8 NAD + 9 CoA + 8 FAD | cytosol | - | - | -
rxn09149_c: Phospholipase A2 (phosphatidate, n-C18:0) (periplasm) | H2O + 1,2-dioctadecanoyl-sn-glycerol 3-phosphate <=> 2 H+ + ocdca + 1-octadecanoyl-sn-glycerol 3-phosphate | cytosol | 3.1.1.4 | - | -
rxn10213_c: stearoyl-1-acylglycerol-3-phosphate O-acyltransferase | H+ + strcoa + 1-octadecanoyl-sn-glycerol 3-phosphate <=> 1,2-dioctadecanoyl-sn-glycerol 3-phosphate + CoA | cytosol | 2.3.1.51 | - | -
rxn08224_c: cardiolipin hydrolase (periplasm, n-C18:0) | cardiolipin tetraoctadecanoyl + H2O <=> 1,2-dioctadecanoyl-sn-glycerol 3-phosphate + Phosphatidylglycerol dioctadecanoyl | cytosol | - | - | -
rxn08231_c: cardiolipin synthase (periplasmic, n-C18:0) | 2 Phosphatidylglycerol dioctadecanoyl <=> cardiolipin tetraoctadecanoyl + Glycerol | cytosol | - | - | -
rxn39056_c: phosphatidylglycerol phosphate phosphatase (n-C18:0) | H2O + Phosphatidylglycerophosphate dioctadecanoyl <=> Phosphate + H+ + Phosphatidylglycerol dioctadecanoyl | cytosol | 3.1.3.27 | - | -
rxn09468_c: Fatty acid oxidation (double bond on even num. carbon), peroxisomal | Octadecenoyl-CoA + 8 H2O + 8 NAD + NADPH + 8 O2 + 8 CoA <=> 8 NADH + NADP + 9 Acetyl-CoA + 8 H2O2 + 8 H+ | cytosol | - | - | -
rxn30131_c: Glycerophosphodiester phosphodiesterase GDE1 | H2O => Choline + Glycerol-3-phosphate | cytosol | - | - | -
rxn09113_c: Phosphatidylglycerol synthase (n-C18:0) | CDP-1,2-dioctadecanoylglycerol + Glycerol-3-phosphate <=> Phosphatidylglycerophosphate dioctadecanoyl + CMP | cytosol | 2.7.8.5 | - | -
rxn09111_c: Phosphatidylglycerol synthase (n-C16:0) | Glycerol-3-phosphate + CDP-1,2-dihexadecanoylglycerol <=> Phosphatidylglycerophosphate dihexadecanoyl + CMP | cytosol | 2.7.8.5 | - | -
rxn11744_c: choline oxidase | H2O + 2 O2 + Choline => BET + 2 H2O2 + H+ | cytosol | 1.1.3.17 | - | -
rxn07060_c: rxn07060 | H2O => L-Serine | cytosol | 3.2.1.110 | - | -
rxn31730_c: L-serine:tRNASec ligase (AMP-forming) | tRNA(Sec) + ATP + L-Serine <=> L-Seryl-tRNA(Sec) + 2 ADP + PPi + AMP | cytosol | 6.1.1.11 | gvg:HMPREF0421_20415 | -
rxn05281_c: Phosphatidylserine Synthase, Yeast-Specific | L-Serine + 0.01 CDP-diacylglycerol <=> 0.01 ps_BS + CMP + H+ | cytosol | - | - | -
rxn11258_c: para-aminobenzoate synthetase component II | L-Glutamine + Chorismate => Pyruvate + L-Glutamate + H+ + ABEE | cytosol | - | - | -
rxn40941_c | Histamine + ATP + L-Glutamate => ADP + Phosphate + H+ | cytosol | 6.3.2.18 | - | -
rxn20059_c: Lysdh | NAD + L-Lysine => delta1-Piperideine-6-L-carboxylate + NADH + NH3 + 2 H+ | cytosol | 1.4.1.18 | - | -
rxn11223_c: dihydrodipicolinate reductase | NADP + delta1-Piperideine-6-L-carboxylate => NADPH + H+ + Dihydrodipicolinate | cytosol | - | - | -
rxn30653_c: DIHYDRODIPICSYN-RXN | Dihydrodipicolinate => Pyruvate + L-Aspartate4-semialdehyde | cytosol | - | - | -
rxn09458_c: stearoyl-CoA desaturase (n-C18:0CoA -> n-C18:1CoA) | strcoa + NADPH + O2 + 2 H+ <=> 2 H2O + NADP + Octadecenoyl-CoA | cytosol | - | - | -
dna_rxn: DNA replication | dATP + 0.5 dCTP + TTP + 0.5 dGTP + 4 ATP + H2O => DNA replication + 4 ADP + 4 Phosphate + PPi | cytosol | - | - | -
rxn10281_c: myristoyl-UDP-glucosyltransferase (monoglucosyl) | 1,2-Diacyl-sn-glycerol ditetradecanoyl + UDP-glucose <=> UDP + Monoglucosyl-1,2 dimyristoylglycerol | cytosol | - | - | -
rxn10272_c: myristoyl-UDP-glucosyltransferase (diglucosyl) | Monoglucosyl-1,2 dimyristoylglycerol + UDP-glucose <=> Diglucosyl-1,2 dimyristoylglycerol + UDP | cytosol | - | - | -
rxn06477_c: rxn06477 | Cycloartenol <=> Zymosterol | cytosol | - | - | -
rxn03190_c: rxn03190 | 2 CO2 + Zymosterol => 6 NADPH + 6 O2 + 6 H+ | cytosol | 1.1.1.170, 1.1.1.270, 1.14.13.72 | - | -
rxn31388_c: Urea Amidohydrolase | 2 H2O + 2 Urea => 2 CO2 + 3 NH3 | cytosol | - | - | -
rxn23024_c: Pyridoxal 5'-Phosphate Synthase (Glutamine Hydrolyzing) | NH3 + ribose-5-phosphate + Glyceraldehyde3-phosphate => 4 H2O + Phosphate + Pyridoxal phosphate + H+ | cytosol | 4.3.3.6 | - | -
rxn13007_c: Dihydroxy-acid dehydratase, mitochondrial | 3-Methyl-2-oxobutanoate => 2-Oxo-3-hydroxyisovalerate | cytosol | - | - | -
rna_rxn: RNA transcription | 0.5 CTP + 0.5 UTP + 2 ATP + 0.5 GTP + H2O => RNA transcription + 2 ADP + 2 Phosphate + PPi | cytosol | - | - | -
rxn16597_c: Nitrite:Nitrite Oxidoreductase | 3 Nitrite <=> H2O + H+ + Nitrate + 2 NO | cytosol | 1.7.6.1 | - | -
rxn03990_c: nitric oxide, NAD(P)H2:oxygen oxidoreductase | NADH + 2 O2 + 2 NO => 2 Nitrate + NAD + H+ | cytosol | 1.14.12.17 | - | -
rxn41785_c | NAD + 2 Formate + 2 Oxidized-ferredoxins <=> NADH + 2 CO2 + H+ + 2 Reduced-ferredoxins | cytosol | 1.17.1.11 | - | -
rxn41598_c | 40 H2O + 40 ATP + N2 + 12 Reduced-ferredoxins <=> 40 ADP + 40 Phosphate + 2 NH3 + 26 H+ + 3 H2 + 12 Oxidized-ferredoxins | cytosol | 1.18.6.2 | - | -

Genes: gva:HMPREF0424_1179, lacy:A4V08_23345, pek:FFJ24_021275, cth:Cthe_0605, lagl:BEN83_03485, gva:HMPREF0424_1199, pmob:HG718_01310, rpe:RPE_1761, abq:ABAZ39_06030, azt:TSH58p_03810, gak:X907_0578, gba:J421_2715, bmx:BMS_2753, pcay:FRD00_28285, mbu:Mbur_1899, gva:HMPREF0424_0185, dsf:UWK_00711, gva:HMPREF0424_0582, gva:HMPREF0424_0321, lxy:O159_26620, gva:HMPREF0424_0312, rbi:RB2501_13549, drm:Dred_3324, gva:HMPREF0424_0462, gva:HMPREF0424_1119, gva:HMPREF0424_0323, abi:Aboo_0753, gva:HMPREF0424_1134, hea:HL652_19300, gva:HMPREF0424_0609, gva:HMPREF0424_1294, ndv:NDEV_0103, rum:CK1_05510, gva:HMPREF0424_0781, rmc:RMONA_03735, air:NCTC12972_01129, gva:HMPREF0424_0688, gvg:HMPREF0421_20415, dal:Dalk_2742, kst:KSMBR1_2007, gva:HMPREF0424_0442, mzi:HWN40_06670, gva:HMPREF0424_1343, gva:HMPREF0424_0597, gva:HMPREF0424_1043, mro:MROS_1678, gva:HMPREF0424_1332, gva:HMPREF0424_0640, gvg:HMPREF0421_21031, pfla:Pflav_073950, lagg:B0E33_10030, lmh:LMHCC_1455, gva:HMPREF0424_0615, chu:CHU_2535, now:GBF35_11770, gva:HMPREF0424_0913